One subsystem of Generic genome-scale metabolic model of Homo sapiens (QuantitativeBiology/ai-hackathon-humangem), a genome-scale metabolic model of Homo sapiens: 81 reactions and 104 genes.

1. thioredoxin-disulfide reductase (NADPH) (ubiquinone), EC 1.8.1.9
   H+ + NADPH + ubiquinone -> NADP+ + ubiquinol  (cytosol)
   Genes: CBR1 or NQO1
   Evidence: PMID 12435734, 7005231, 8577704, 8999974, 16569397

2. NAD(P)H quinone dehydrogenase (ubiquinone), EC 1.8.1.9
   H+ + NADH + ubiquinone -> NAD+ + ubiquinol  (cytosol)
   Genes: NQO1
   Evidence: PMID 12435734, 8577704, 8999974, 9271353

3. stearoyl-CoA desaturase (ferrocytochrome B5), EC 1.14.19.1
   2 ferrocytochrome B5 + 2 H+ + O2 + palmitoyl-CoA -> 2 ferricytochrome B5 + 2 H2O + palmitoleoyl-CoA  (cytosol)
   Genes: SCD or SCD5
   Evidence: PMID 15907797, 17530838, 18286258

4. stearoyl-CoA desaturase (ferrocytochrome B5), EC 1.14.19.1
   2 ferrocytochrome B5 + 2 H+ + O2 + stearoyl-CoA -> 2 ferricytochrome B5 + 2 H2O + oleoyl-CoA  (cytosol)
   Genes: SCD or SCD5
   Evidence: PMID 15907797, 17530838, 18286258

5. alkaline phosphatase, biomineralization associated, EC 3.1.3.1
   6-[(1S,2R)-1,2-dihydroxy-3-triphosphooxypropyl]-7,8-dihydropterin + 3 H2O <-> dihydroneopterin + 2 H+ + 3 Pi  (extracellular)
   Genes: ALPL
   Evidence: PMID 1730777

6. 3, 4-Dihydroxymandelaldehyde:NAD+ Oxidoreductase Tyrosine Metabolism, EC 1.2.1.5
   3,4-dihydroxymandelaldehyde + H2O + NAD+ <-> 3,4-dihydroxymandelate + 2 H+ + NADH  (mitochondria)
   Genes: ALDH3B1 or ALDH3A1 or ALDH3B2 or ALDH1A3
   Evidence: PMID 10424772, 11958479, 3466164

7. 3, 4-Dihydroxymandelaldehyde:NADP+ Oxidoreductase Tyrosine Metabolism, EC 1.2.1.5
   3,4-dihydroxymandelaldehyde + H2O + NADP+ -> 3,4-dihydroxymandelate + 2 H+ + NADPH  (mitochondria)
   Genes: ALDH3B1 or ALDH3A1 or ALDH3B2
   Evidence: PMID 11790142, 12604221

8. 3-Methoxy-4-Hydroxyphenylacetaldehyde:NAD+ Oxidoreductase Tyrosine Metabolism, EC 1.2.1.5
   3-methoxy-4-hydroxyphenylacetaldehyde + H2O + NAD+ <-> 2 H+ + homovanillate + NADH  (mitochondria)
   Genes: ALDH3B1 or ALDH3A1 or ALDH3B2 or ALDH1A3
   Evidence: PMID 17379813, 18621017

9. 3-Methoxy-4-Hydroxyphenylacetaldehyde:NADP+ Oxidoreductase Tyrosine Metabolism, EC 1.2.1.5
   3-methoxy-4-hydroxyphenylacetaldehyde + H2O + NADP+ -> 2 H+ + homovanillate + NADPH  (mitochondria)
   Genes: ALDH3B1 or ALDH3A1 or ALDH3B2
   Evidence: PMID 1898068

10. 3-Methoxy-4-Hydroxyphenylglycolaldehyde:NAD+ Oxidoreductase Tyrosine Metabolism, EC 1.2.1.5
   3-methoxy-4-hydroxyphenylglycolaldehyde + H2O + NAD+ <-> 2 H+ + NADH + vanillylmandelate  (mitochondria)
   Genes: ALDH3B1 or ALDH3A1 or ALDH3B2 or ALDH1A3
   Evidence: PMID 17379813, 18621017

11. 3-Methoxy-4-Hydroxyphenylglycolaldehyde:NADP+ Oxidoreductase Tyrosine Metabolism, EC 1.2.1.5
   3-methoxy-4-hydroxyphenylglycolaldehyde + H2O + NADP+ -> 2 H+ + NADPH + vanillylmandelate  (mitochondria)
   Genes: ALDH3B1 or ALDH3A1 or ALDH3B2
   Evidence: PMID 17379813, 18621017

12. Uroporphyrinogen I Carboxy-Lyase, EC 4.1.1.37
   4 H+ + uroporphyrinogen I <-> 4 CO2 + coproporphyrinogen I  (extracellular)
   Genes: UROD
   Evidence: PMID 17360334

13. Sterol O-Acyltransferase, EC 2.3.1.26
   (2E)-hexadecenoyl-CoA + cholesterol -> cholesterol-ester-palmn + CoA  (endoplasmic reticulum)
   Genes: SOAT1 or SOAT2
   Evidence: PMID 2760547, 7822296, 9242919

14. Glycerol-3-Phosphate 1-O-Acyltransferase, EC 2.3.1.15
   (2E)-hexadecenoyl-CoA + sn-glycerol-3-phosphate -> 1-acylglycerol-3P-palmn + CoA  (cytosol)
   Genes: GPAT3 or GPAT4
   Evidence: PMID 12573444, 17170135, 17389595

15. galactosidase beta (GM1), EC 3.2.1.23
   GM1 + H2O -> galactose + GM2  (extracellular)
   Genes: GLB1
   Evidence: PMID 12133002, 4475632, 5810070

16. 2-Deoxyuridine 5-Diphosphate:Oxidized-Thioredoxin 2-Oxidoreductase, EC 1.17.4.1
   dADP + H2O + oxidized thioredoxin -> ADP + thioredoxin  (mitochondria)
   Genes: (RRM2B and TXN2 and RRM1 and RRM2) or (RRM2B and TXN and RRM1 and RRM2)
   Evidence: PMID 5553404, 5671058

17. 2-Deoxyuridine 5-Diphosphate:Oxidized-Thioredoxin 2-Oxidoreductase, EC 1.17.4.1
   dGDP + H2O + oxidized thioredoxin -> GDP + thioredoxin  (mitochondria)
   Genes: (RRM2B and TXN2 and RRM1 and RRM2) or (RRM2B and TXN and RRM1 and RRM2)
   Evidence: PMID 5553404, 5671058

18. long-chain-acyl-CoA dehydrogenase, EC 2.3.1.86
   gamma-linolenoyl-CoA + 4 H+ + 2 malonyl-CoA + 2 NADPH + 2 O2 -> 4 CO2 + 2 CoA + dihomo-gamma-linolenoyl-CoA + 2 H2O + 2 NADP+  (endoplasmic reticulum)

19. Dihydrolipoyl Dehydrogenase, EC 1.8.1.4
   H+ + H2O2 + thiocyanate <-> H2O + hypothiocyanite  (extracellular)
   Genes: LPO
   Evidence: PMID 11013238, 9665099

20. Dihydrolipoyl Dehydrogenase, EC 1.8.1.4
   H+ + H2O2 + thiocyanate <-> H2O + hypothiocyanite  (lysosome)
   Genes: MPO or PRDX6
   Evidence: PMID 11013238, 9665099

21. angiotensin I converting enzyme (beta-casomorphin), EC 3.4.17.23
   beta-casomorphin + H2O <-> beta-casomorphin (1-6) + isoleucine  (extracellular)
   Genes: ACE2
   Evidence: PMID 10969042, 11815627

22. angiotensin I converting enzyme (neocasomorphin), EC 3.1.6.2
   H2O + neocasomorphin <-> isoleucine + neocasomorphin (1-5)  (extracellular)
   Genes: ACE2
   Evidence: PMID 10969042, 11815627

23. angiotensin I converting enzyme (apelin-13), EC 3.4.17.23
   apelin-13 + H2O <-> apelin-(1-12) + phenylalanine  (extracellular)
   Genes: ACE2
   Evidence: PMID 10969042, 11384769, 11815627

24. Chymase, EC 3.4.21.39
   2 H2O + kinetensin <-> kinetensin 1-7 + leucine + phenylalanine  (extracellular)
   Genes: CMA1
   Evidence: PMID 1800960

25. Carboxypeptidase A, EC 3.4.17.1
   H2O + kinetensin <-> kinetensin 1-8 + leucine  (extracellular)
   Genes: CPA1 or CPA2 or CPA5 or CPA6
   Evidence: PMID 1800960

26. Carboxypeptidase A, EC 3.4.17.1
   H2O + neuromedin N <-> leucine + neuromedin N(1-4)  (extracellular)
   Genes: CPA1 or CPA2 or CPA5 or CPA6
   Evidence: PMID 1309362

27. Peroxidase, EC 1.11.1.7
   3 H2O2 + 2 cyanosulfurous acid anion -> 6 H+ + 2 H2O + 2 sulfite + 2 Cyanate  (cytosol)
   Genes: TPO or PRDX6
   Evidence: PMID 11013238

28. Peroxidase, EC 1.11.1.7
   3 H2O2 + 2 cyanosulfurous acid anion -> 6 H+ + 2 H2O + 2 sulfite + 2 Cyanate  (extracellular)
   Genes: LPO
   Evidence: PMID 11013238

29. Peroxidase, EC 1.11.1.7
   3 H2O2 + 2 cyanosulfurous acid anion -> 6 H+ + 2 H2O + 2 sulfite + 2 Cyanate  (lysosome)
   Genes: MPO or PRDX6
   Evidence: PMID 11013238

30. Peroxidase, EC 1.11.1.7
   3 H2O2 + 2 cyanosulfurous acid anion -> 6 H+ + 2 H2O + 2 sulfite + 2 Cyanate  (nucleus)
   Genes: MPO
   Evidence: PMID 11013238

31. Neurolysin, EC 3.4.24.16
   H2O + neurotensin <-> neurotensin 1-10 + neurotensin 11-13  (mitochondria)
   Genes: NLN
   Evidence: PMID 11284698, 8869556, 9257187

32. Thimet Oligopeptidase, EC 3.4.24.15
   2 H2O + Dynorphin B <-> dynorphin A-(1-5) + Dynorphin B (10-13) + Dynorphin B (6-9)  (cytosol)
   Evidence: PMID 11284698, 8373360

33. 2',3'-Cyclic-Nucleotide 3'-Phosphodiesterase, EC 3.1.4.37
   2,3-cyclic-UMP + H2O <-> 3-UMP + H+  (extracellular)
   Genes: CNP
   Evidence: PMID 12225906

34. Steroid 21-Monooxygenase, EC 1.14.14.16
   allopregnanolone + H+ + NADH + O2 -> 21-hydroxyallopregnanolone + H2O + NAD+  (endoplasmic reticulum)
   Genes: CYP21A2
   Evidence: PMID 12376740

35. 8-Dehydrocholesterol hydroxylation
   H+ + NADH + O2 + 8-Dehydrocholesterol -> H2O + NAD+ + 27Alpha-Hydroxy-8-Dehydrocholesterol  (cytosol)
   Evidence: PMID 11254748, 12581873

36. cytochrome P450 (8-Dehydrocholesterol), EC 1.14.15.15
   H+ + NADH + O2 + 8-Dehydrocholesterol -> H2O + NAD+ + 27Alpha-Hydroxy-8-Dehydrocholesterol  (mitochondria)
   Genes: CYP27A1
   Evidence: PMID 11254748, 12581873

37. Tripeptidyl-Peptidase I, EC 3.4.14.9
   H2O + neuromedin B <-> neuromedin B(1-3) + neuromedin B(4-10)  (lysosome)
   Genes: TPP1
   Evidence: PMID 12038963

38. Glucuronosyltransferase, EC 2.4.1.17
   3-carboxy-alpha-chromanol + UDP-glucuronate -> alpha-CEHC-glucuronide + UDP  (endoplasmic reticulum)
   Genes: UGT2B10 or UGT2B28 or UGT2B4 or UGT1A6 or UGT2B7 or UGT2B15 or UGT2B17 or UGT2B11 or UGT1A5 or UGT1A9 or UGT1A1 or UGT1A10 or UGT1A3 or UGT1A7 or UGT1A4
   Evidence: PMID 10191290

39. Glucuronosyltransferase, EC 2.4.1.17
   gamma-carboxyethyl-hydroxychroman + UDP-glucuronate -> gamma-CEHC-glucuronide + UDP  (endoplasmic reticulum)
   Genes: UGT2B10 or UGT2B28 or UGT2B4 or UGT1A6 or UGT2B7 or UGT2B15 or UGT2B17 or UGT2B11 or UGT1A5 or UGT1A9 or UGT1A1 or UGT1A10 or UGT1A3 or UGT1A7 or UGT1A4
   Evidence: PMID 10191290

40. glutathione transferase (5-Ht-Moduline), EC 2.5.1.18
   H2O + 5-Ht-Moduline <-> L-Leucyl-L-Serine + L-Alanyl-L-Leucine  (cytosol)
   Evidence: PMID 10440096

41. Peptidyl-Dipeptidase A, EC 3.4.15.1
   H2O + N-acetyl-seryl-aspartyl-lysyl-proline <-> lysyl-proline + N-acetyl-seryl-aspartate  (extracellular)
   Genes: ACE2 or ACE
   Evidence: PMID 11244003

42. Quinine 3-Monooxygenase, EC 1.14.14.55
   H+ + NADPH + O2 + Diazepam -> formaldehyde + H2O + NADP+ + Nordazepam  (cytosol)
   Evidence: PMID 9586962

43. Quinine 3-Monooxygenase, EC 1.14.14.55
   H+ + NADPH + O2 + Diazepam -> formaldehyde + H2O + NADP+ + Nordazepam  (endoplasmic reticulum)
   Genes: CYP3A4
   Evidence: PMID 9586962

44. Peroxidase, EC 1.11.1.7
   chloride + H+ + H2O2 <-> H2O + hypochlorite  (extracellular)
   Genes: LPO
   Evidence: PMID 10753880

45. Peroxidase, EC 1.11.1.7
   H+ + hypochlorite + nitrite <-> H2O + nitryl-chloride  (extracellular)
   Genes: LPO
   Evidence: PMID 9450756

46. Peroxidase, EC 1.11.1.7
   chloride + H+ + H2O2 <-> H2O + hypochlorite  (lysosome)
   Genes: MPO or PRDX6
   Evidence: PMID 10753880

47. Peroxidase, EC 1.11.1.7
   H+ + hypochlorite + nitrite <-> H2O + nitryl-chloride  (lysosome)
   Genes: MPO or PRDX6
   Evidence: PMID 9450756

48. Peroxidase, EC 1.11.1.7
   chloride + H+ + H2O2 <-> H2O + hypochlorite  (nucleus)
   Genes: MPO
   Evidence: PMID 10753880

49. Peroxidase, EC 1.11.1.7
   H+ + hypochlorite + nitrite <-> H2O + nitryl-chloride  (nucleus)
   Genes: MPO
   Evidence: PMID 9450756

50. Beta-Glucuronidase, EC 3.2.1.31
   gamma-CEHC-glucuronide + H2O <-> gamma-carboxyethyl-hydroxychroman + glucuronate + H+  (extracellular)
   Genes: KL
   Evidence: PMID 10191290

51. Beta-Glucuronidase, EC 3.2.1.31
   alpha-CEHC-glucuronide + H2O <-> 3-carboxy-alpha-chromanol + glucuronate + H+  (extracellular)
   Genes: KL
   Evidence: PMID 10191290, 10690708, 11087858, 11818531

52. Beta-Glucuronidase, EC 3.2.1.31
   gamma-CEHC-glucuronide + H2O <-> gamma-carboxyethyl-hydroxychroman + glucuronate + H+  (lysosome)
   Genes: GUSB
   Evidence: PMID 10191290

53. Beta-Glucuronidase, EC 3.2.1.31
   alpha-CEHC-glucuronide + H2O <-> 3-carboxy-alpha-chromanol + glucuronate + H+  (lysosome)
   Genes: GUSB
   Evidence: PMID 10191290, 10690708, 11087858, 11818531

54. Glucuronosyltransferase, EC 2.4.1.17
   UDP-glucuronate + 2-Hydroxyamino-3,8-Dimethylimidazo[4,5-F]Quinoxaline -> H+ + UDP + 2-Hydroxyamino-Meiqx-N2-(Beta-1-Glucosiduronyl)-2-Hydroxyamino-3,8-Dimethylimidazo[4,5-F]Quinoxaline  (cytosol)
   Genes: UGT1A1
   Evidence: PMID 10537291

55. Glucuronosyltransferase, EC 2.4.1.17
   UDP-glucuronate + 2-Hydroxyamino-3,8-Dimethylimidazo[4,5-F]Quinoxaline -> H+ + UDP + 2-Hydroxyamino-Meiqx-N2-(Beta-1-Glucosiduronyl)-2-Hydroxyamino-3,8-Dimethylimidazo[4,5-F]Quinoxaline  (endoplasmic reticulum)
   Genes: UGT2B10 or UGT2B28 or UGT2B4 or UGT1A6 or UGT2B7 or UGT2B15 or UGT2B17 or UGT2B11 or UGT1A5 or UGT1A9 or UGT1A1 or UGT1A10 or UGT1A3 or UGT1A7 or UGT1A4
   Evidence: PMID 10537291

56. DHA to 10-peroxy-docosahexaenoate conversion
   3 DHA + 5 H+ + 5 O2- -> 3 10-peroxy-docosahexaenoate + 4 H2O  (cytosol)
   Evidence: PMID 10694406

57. leukotriene-B4 20-monooxygenase (3-(methylthio)propionic acid), EC 1.14.14.94
   3-(methylthio)propionic acid <-> Acrylate + Methanethiol  (cytosol)
   Evidence: PMID 479166

58. carbonate hydro-lyase (carbon-dioxide-forming), EC 4.2.1.1
   CO2 + H2O <-> H+ + HCO3-  (cytosol)
   Genes: CA2 or CA1 or CA3 or CA7 or CA13

59. methanol:hydrogen-peroxide oxidoreductase, EC 1.11.1.6, 1.11.1.7
   H2O2 + methanol -> formaldehyde + 2 H2O  (cytosol)
   Genes: PRDX6 or EPX or CAT or PXDN or LPO
   Evidence: PMID 12054464

60. methanol:NAD+ oxidoreductase, EC 1.1.1.244
   methanol + NAD+ -> formaldehyde + H+ + NADH  (cytosol)
   Genes: ADHFE1 or ADH6 or ADH1A or ADH7 or ADH1B or ADH5 or ADH4 or ADH1C

61. NH4+ to H+ conversion
   NH4+ <-> H+ + NH3  (cytosol)

62. NH4+ to H+ conversion
   NH4+ <-> H+ + NH3  (extracellular)

63. Triphosphate phosphohydrolase, EC 3.6.1.25
   H2O + triphosphate -> H+ + Pi + PPi  (cytosol)
   Evidence: PMID 11278456

64. carbonate hydro-lyase (carbon-dioxide-forming), EC 4.2.1.1
   CO2 + H2O <-> H+ + HCO3-  (extracellular)
   Genes: CA12 or CA2 or CA9 or CA14 or CA6 or CA4
   Evidence: PMID 10938543, 11493685, 12713833, 12747791, 14640555, 17259996, 17504134, 17826101, 7011879, 7672338

65. Ferredoxin:NADP+ oxidoreductase, EC 1.18.1.2
   H+ + NADP+ + 2 reduced ferredoxin <-> NADPH + 2 oxidized ferredoxin  (mitochondria)
   Genes: FDXR

66. diphosphate phosphohydrolase, EC 3.6.1.1
   H2O + PPi -> H+ + 2 Pi  (nucleus)
   Genes: LHPP or PPA2 or PRUNE1 or PPA1

67. Triphosphate phosphohydrolase
   H2O + triphosphate -> H+ + Pi + PPi  (mitochondria)

68. peroxidase (methanol), EC 1.11.1.7, 1.11.1.8, 1.11.2.2
   H2O2 + methanol -> formaldehyde + 2 H2O  (lysosome)
   Genes: MPO or PRDX6 or EPX or LPO

69. oxidized dithiothreitol to dithiothreitol conversion
   oxidized dithiothreitol + 3-hydroxy-2-methyl-3-phytyl-2,3-dihydronaphthoquinone -> dithiothreitol + 2,3-epoxy-2,3-dihydro-2-methyl-3-phytyl-1,4-naphthoquinone  (cytosol)

70. P-Cresol Sulfate Formation from P-Cresol, EC 2.8.2.1
   PAPS + P-Cresol -> PAP + P-Cresol Sulfate  (cytosol)
   Genes: SULT1A1
   Evidence: PMID 19667173, 22306194

71. Indoxyl Formation from Indole, EC 1.14.14.1
   H2O + NADP+ + Indole -> 2 H+ + NADPH + Indoxyl  (cytosol)
   Genes: CYP2E1
   Evidence: PMID 11808865, 12064372, 21343587

72. Indoxyl Sulfate Formation from Indoxyl, EC 2.8.2.1
   PAPS + Indoxyl -> PAP + Indoxyl Sulfate  (cytosol)
   Genes: SULT1A1
   Evidence: PMID 11808865, 12064372, 21343587

73. Band Membrane Protein-Methyltransferase
   SAM + Band Membrane Protein (Universal, Erythrocyte --> 2.1,3,4.1) <-> H+ + SAH + Band Membrane Protein (Methylated, Universal, Erythrocyte -> 2.1,3,4.1)  (cytosol)
   Evidence: PMID 21749716

74. Oxaloacetate Decarboxylase, EC 4.1.1.112
   H+ + OAA -> CO2 + pyruvate  (cytosol)
   Genes: FAHD1
   Evidence: PMID 25575590

75. Transport of De-Fuc Form of Pa6, Lysosomal
   de-Fuc form of PA6 (wo peptide linkage) [cytosol] <-> de-Fuc form of PA6 (wo peptide linkage) [lysosome]

76. MAR20110, EC 4.1.1.112
   H+ + OAA -> CO2 + pyruvate  (mitochondria)
   Genes: FAHD1
   Evidence: PMID 25575590

77. MAR20111, EC 2.3.3.9
   acetyl-CoA + glyoxalate + H2O -> CoA + H+ + malate  (mitochondria)
   Genes: CLYBL
   Evidence: PMID 24334609

78. MAR20014
   FADH2 + O2 -> FAD + H2O2  (peroxisome)
   Genes: ACOX1 or ACOX2 or ACOX3 or DAO or DDO or NOS2 or PAOX or PIPOX or XDH
   Evidence: PMID 30378035

79. MAR20167, EC 1.3.5.2
   ubiquinone [mitochondria] + FMNH2 [cytosol] <-> FMN [cytosol] + ubiquinol [mitochondria]
   Genes: DHODH
   Evidence: PMID 34428349

80. Reduction of alpha-tocopheryl quinone by Complex III, EC 7.1.1.8
   alpha-tocopheryl quinone [cytosol] + 2 ferricytochrome C [mitochondria] + 2 H+ [mitochondria] + 2 ubiquinol [mitochondria] -> alpha-tocopheryl hydroquinone [cytosol] + 2 ferrocytochrome C [mitochondria] + 4 H+ [inner mitochondria] + 2 ubiquinone [mitochondria]
   Genes: UQCRC1 and UQCR11 and UQCRC2 and UQCRB and UQCRQ and UQCRFS1 and UQCRH and CYC1 and UQCR10 and MT-CYB
   Evidence: PMID 16569397

81. Reduction of alpha-tocopheryl quinone by NADH in cytosol, EC 1.6.5.2
   alpha-tocopheryl quinone + H+ + NADH -> alpha-tocopheryl hydroquinone + NAD+  (cytosol)
   Genes: NQO1
   Evidence: PMID 9271353

Subsystem: Miscellaneous